KBase model GCF_000092845.1: Valine, leucine and isoleucine degradation
Organism: Brachyspira murdochii DSM 12563
4 reactions and 2 genes.
The model file names no subsystems; reactions are grouped by the subsystem or pathway that their identifiers have in BiGG, VMH, KEGG or MetaCyc, so a group may be only a fragment of its pathway.

1. (2S,3S)-3-hydroxy-2-methylbutanoyl-CoA:NAD+ oxidoreductase, EC 1.1.1.178, 1.1.1.35
   NAD + 2-methyl-3-hydroxy-butyryl-CoA ⇌ NADH + H+ + 2-Methylacetoacetyl-CoA  (cytosol)
   Genes: BMUR_RS01150

2. acetyl-CoA:propanoyl-CoA 2-C-acetyltransferase, EC 2.3.1.16, 2.3.1.9
   Acetyl-CoA + Propionyl-CoA ⇌ CoA + 2-Methylacetoacetyl-CoA  (cytosol)
   Genes: BMUR_RS01160

3. L-leucine:NAD+ oxidoreductase(deaminating), EC 1.4.1.9
   NADH + NH3 + H+ + 4MOP → H2O + NAD + L-Leucine  (cytosol)

4. L-Valine:NAD+ oxidoreductase(deaminating), EC 1.4.1.-, 1.4.1.23, 1.4.1.9
   NADH + NH3 + H+ + 3-Methyl-2-oxobutanoate → H2O + NAD + L-Valine  (cytosol)